1496.3128.PATRIC.KEGGprot.bhi (csbl/cdifficile_diet_interactions), a genome-scale metabolic model of an organism or community that the file does not name: subsystems with one or two reactions
The model file names no subsystems; reactions are grouped by the subsystem or pathway that their identifiers have in BiGG, VMH, KEGG or MetaCyc, so a group may be only a fragment of its pathway.
The model names genes by KEGG entries, such as ava:Ava_4521. These are probably homologs, not this organism's own genes.

Carotenoid biosynthesis
- Lycopene => gamma-Carotene in the cytosol. Lycopene Beta-Cyclase (EC 5.5.1.19), encoded by ava:Ava_4521.

molybdenum cofactor biosynthesis
- Molybdopterin + ATP <=> 5'-O-{[({[(5aR,8R,9aR)-2-amino-4-oxo-6-sulfanyl-7-sulfido-3,5,5a,8,9a,10-hexahydro-4H-pyrano[3,2-g]pteridin-8-yl]methoxy}phosphinato)oxy]phosphinato}adenosine + PPi in the cytosol. ATP:molybdopterin adenylyltransferase (EC 2.7.7.75), encoded by pdc:CDIF630_01900 or psub:Pelsub_P1356.
- Molybdate + 5'-O-{[({[(5aR,8R,9aR)-2-amino-4-oxo-6-sulfanyl-7-sulfido-3,5,5a,8,9a,10-hexahydro-4H-pyrano[3,2-g]pteridin-8-yl]methoxy}phosphinato)oxy]phosphinato}adenosine + H+ <=> Mo-molybdopterin + H2O + AMP in the cytosol. Adenylyl-Molybdopterin:Molybdate Molybdate Transferase (Amp-Forming) (EC 2.10.1.1), encoded by cdc:CD196_0962 or vsh:BSZ05_14525 or lxl:KDY119_02433 or aai:AARI_04680 or iva:Isova_2221 or dde:Dde_3228.

pyruvate fermentation to acetate and lactate I
- NAD + CoA + Pyruvate <=> NADH + CO2 + Acetyl-CoA in the cytosol. Pyruvate Dehydrogenase (EC 1.2.1.-, 1.2.1.M10, 1.2.4.1), encoded by lgo:JCM16774_1759 or cdc:CD196_0039 or cdc:CD196_0669 or lhf:JCM16775_0837 or cdc:CD196_0040.

Sphingolipid metabolism
- Sulfatide + H2O <=> Sulfate + H+ + Cerebroside in the cytosol. Sulfatide sulfohydrolase (EC 3.1.6.1, 3.1.6.8), encoded by vir:X953_15095.
- Cerebroside + 5-acetamido-3,5-dideoxy-D-glycero-beta-D-galacto-non-2-ulopyranosonate <=> GM4 + H2O in the cytosol. Acylneuraminyl hydrolase (EC 3.2.1.18), encoded by tpyo:X956_00875.

Biosynthesis of ansamycins
- Aminofructose 6-phosphate + ribose-5-phosphate <=> Iminoerythrose 4-phosphate + Sedoheptulose7-phosphate in the cytosol. 1-deoxy-1-imino-D-erythrose 4-phosphate synthase (EC 2.2.1.1), encoded by cdf:CD630_34590 or apv:Apar_0129 or cdf:CD630_34600 or cdf:CD630_23210 or cdf:CD630_23220 or rfa:A3L23_04943.

Carbon fixation in photosynthetic organisms
- D-fructose-6-phosphate + Glyceraldehyde3-phosphate <=> D-Erythrose4-phosphate + D-Xylulose5-phosphate in the cytosol. Transketolase, Putative (EC 2.2.1.1), encoded by cdf:CD630_34590 or apv:Apar_0129 or cdf:CD630_34600 or cdf:CD630_23210 or cdf:CD630_23220 or rfa:A3L23_04943.
- Glycerone-phosphate + D-Erythrose4-phosphate <=> Sedoheptulose 1,7-bisphosphate in the cytosol. Sedoheptulose 1,7-Bisphosphate D-Glyceraldehyde-3-Phosphate-Lyase (EC 4.1.2.-, 4.1.2.13), encoded by cdc:CD196_0388 or cdc:CD196_2932.

S-methyl-5'-thioadenosine degradation III
- H2O + H+ + 5-Methylthioadenosine <=> 5'-Deoxy-5'-methylthioinosine + NH3 in the cytosol. S-Methyl-5'-Thioadenosine Amidohydrolase (EC 3.5.4.31), encoded by cdc:CD196_1953 or barc:AOA65_0527 or cdf:CD630_20820 or cdc:CD196_2546 or abao:BEQ56_08585.

enterobacterial common antigen biosynthesis
- UDP-N-acetylglucosamine + Undecaprenylphosphate <=> Undecaprenyl diphospho N-acetyl-glucosamine + UMP in the cytosol. Udp-N-Acetyl-D-Glucosamine:Undecaprenyl-Phosphate N-Acetyl-D-Glucosamine Phosphotransferase (EC 2.7.8.33), encoded by pdc:CDIF630_01367.

trehalose degradation I (low osmolarity)
- H2O + Trehalose 6-phosphate <=> beta-D-Glucose + beta-D-Glucose 6-phosphate in the cytosol. R06113 (EC 3.2.1.122, 3.2.1.93), encoded by cdc:CD196_2354 or elp:P12B_c3817 or cdf:CD630_08640 or cdc:CD196_2883 or pdc:CDIF630_01494.

Metabolism of xenobiotics by cytochrome P450
- Chloral hydrate + NADH + H+ <=> Trichloroethanol + H2O + NAD in the cytosol. Trichloroethanol:NAD+ oxidoreductase (EC 1.1.1.1), encoded by pfu:PF0075 or toc:Toce_0214.

Naphthalene degradation
- (2-Naphthyl)methanol + NAD <=> 2-Naphthaldehyde + NADH + H+ in the cytosol. Alcohol:Nad+ Oxidoreductase (EC 1.1.1.1), encoded by pfu:PF0075 or pdc:CDIF630_03291 or cdc:CD196_2753 or cdc:CD196_0353 or toc:Toce_0214.
- 1-Naphthalenemethanol + NAD <=> 1-Naphthaldehyde + NADH + H+ in the cytosol. 1-Hydroxymethylnaphthalene:Nad+ Oxidoreductase (EC 1.1.1.1), encoded by pfu:PF0075 or pdc:CDIF630_03291 or cdc:CD196_2753 or cdc:CD196_0353 or toc:Toce_0214.

Retinol metabolism
- Retinol + NAD <=> Retinal + NADH + H+ in the cytosol. Retinol Dehydrogenase (EC 1.1.1.1, 1.1.1.105), encoded by pfu:PF0075 or toc:Toce_0214.

Fatty acid elongation
- Palmitoyl-CoA + H2O => Palmitate + CoA + H+ in the cytosol. Palmitoyl-Coa Deacylase (EC 3.1.2.2, 3.1.2.22), encoded by rst:ATY39_10555 or hhy:Halhy_3688.
- Acetyl-CoA + Butyryl-CoA <=> 3-Oxohexanoyl-CoA + CoA in the cytosol. Acetyl-Coa C-Acyltransferase, Putative / 3-Ketoacyl-Coa Thiolase, Putative (EC 2.3.1.16, 2.3.1.9), encoded by cdc:CD196_2517 or cdc:CD196_2758 or cdf:CD630_10590.

Aminoacyl-tRNA biosynthesis
- Glu-tRNA(Gln) + H2O + ATP + L-Glutamine <=> Gln-tRNA(Gln) + ADP + Phosphate + L-Glutamate + H+ in the cytosol. Glu-Trna(Gln):L-Glutamine Amido-Ligase(Adp-Forming) (EC 6.3.5.7), encoded by meth:MBMB1_0186.

Biosynthesis of 12-, 14- and 16-membered macrolides
- dTDP-L-mycarose + Demethyllactenocin <=> Demethylmacrocin + dTDP in the cytosol. Dtdp-L-Mycarose:Demethyllactenocin 4'-O-Alpha-Mycarosyltransferase (EC 2.4.1.-), encoded by ag:AAD41824.

Ether lipid metabolism
- Plasmenylethanolamine + H2O <=> Aminoethanol + 2-Acyl-1-(1-alkenyl)-sn-glycero-3-phosphate + H+ in the cytosol. R07385 (EC 3.1.4.4), encoded by dex:HWD60_04795.

Biosynthesis of vancomycin group antibiotics
- FMN + (S)-4-Hydroxymandelate <=> FMNH2 + 4-Hydroxybenzoylformate in the cytosol. rxn04482, encoded by cdc:CD196_2228 or cdc:CD196_1125.

Caprolactam degradation
- 2-Oxepanone + H2O => 6-Hydroxyhexanoate + H+ in the cytosol. epsilon-Caprolactone lactonohydrolase (EC 3.1.1.-, 3.1.1.17), encoded by kphy:AOZ06_24390 or lmoi:VV02_16325.
- N-Cyclohexylformamide + H+ <=> Cyclohexyl isocyanide + H2O in the cytosol. N-cyclohexylformamide hydro-lyase (EC 4.2.1.103), encoded by mey:TM49_15320 or sip:N597_07555.

Phosphonate and phosphinate metabolism
- Ciliatine + Pyruvate <=> L-Alanine + Phosphonoacetaldehyde in the cytosol. (2-Aminoethyl)phosphonate:pyruvate aminotransferase (EC 2.6.1.37), encoded by cdc:CD196_0687.
- Phosphonoacetaldehyde + H2O => Phosphate + H+ + Acetaldehyde in the cytosol. 2-Phosphonoacetaldehyde phosphonohydrolase (EC 3.11.1.1), encoded by cdc:CD196_2693.

N-Glycan biosynthesis
- Dolichyl phosphate + H+ + GDP-mannose <=> Dolichyl phosphate D-mannose + GDP in the cytosol. GDPmannose:dolichyl-phosphate O-beta-D-mannosyltransferase (EC 2.4.1.83), encoded by clg:Calag_0379 or hals:D7D81_14135.

Inositol phosphate metabolism
- scyllo-Inositol + NADP <=> 2-Inosose + NADPH + H+ in the cytosol. scyllo-inositol:NADP+ oxidoreductase (EC 1.1.1.-, 1.1.1.371), encoded by cdc:CD196_2699.
- (+)-chiro-inositol + NAD <=> (2R,3R,4S,5S,6R)-2,3,4,5,6-pentahydroxycyclohexanone + NADH + H+ in the cytosol. D-Chiro-Inositol:Nad+ Oxidoreductase (EC 1.1.1.18, 1.1.1.369), encoded by str:Sterm_4008 or phy:AJ81_08215.

glycerol degradation V
- Glycerone + Phosphoenolpyruvate => Pyruvate + Glycerone-phosphate in the cytosol. Phosphoenolpyruvate:glycerone phosphotransferase (EC 2.7.1.121), encoded by mant:BHD05_11420 or alf:CFBP5473_16445 or aua:M673_19535.

vancomycin resistance I
- ATP + D-Alanine + D-Lactate <=> (2R)-2-(D-Alanyloxy)propanoic acid + ADP + Phosphate in the cytosol. D-Alanine:(R)-Lactate Ligase (Adp-Forming) (EC 6.1.2.1), encoded by efa:EF2294.

superpathway of cytosolic glycolysis (plants), pyruvate dehydrogenase and TCA cycle
- NAD + CoA + 2-Oxoglutarate <=> NADH + CO2 + Succinyl-CoA in the cytosol. 2-Oxoglutarate dehydrogenase complex (EC 1.2.1.M9, 1.2.4.2, 1.8.1.4), encoded by cdc:CD196_0669 or cdc:CD196_0040.

Butirosin and neomycin biosynthesis
- NAD + FMNH2 <=> NADH + FMN + H+ in the cytosol. FMNH2:NAD+ oxidoreductase (EC 1.5.1.-, 1.5.1.29, 1.5.1.39), encoded by bay:RBAM_004110 or fpa:FPR_06350 or mpi:Mpet_2012.
- NADPH + FMN + H+ <=> NADP + FMNH2 in the cytosol. FMN reductase (EC 1.5.1.-, 1.5.1.29, 1.5.1.38), encoded by bay:RBAM_004110 or bmur:ABE28_013650 or fpa:FPR_06350 or mpi:Mpet_2012.

Steroid hormone biosynthesis
- Estrone 3-sulfate + H2O => Estrone + Sulfate + H+ in the cytosol. Estrone 3-sulfate sulfohydrolase (EC 3.1.6.1, 3.1.6.2), encoded by vir:X953_15095.

Carbon fixation pathways in prokaryotes
- 5-Methyltetrahydrofolate + Corrinoid + H+ <=> Methylcorrinoid + Tetrahydrofolate in the cytosol. 5-Methyltetrahydrofolate:Corrinoid Co-Methyltransferase (EC 2.1.1.-, 2.1.1.258, 2.3.1.169), encoded by cdf:CD630_07270.
- Succinyl-CoA + L-Malate <=> Malyl-CoA + Succinate in the cytosol. Succinyl-Coa:Malate Coa-Transferase (EC 2.8.3.-, 2.8.3.22), encoded by cau:Caur_0178.

Biosynthesis of siderophore group nonribosomal peptides
- Isochorismate + H2O <=> 2,3-Dihydroxy-2,3-dihydrobenzoate + Pyruvate in the cytosol. Isochorismate pyruvate-hydrolase (EC 3.3.2.1), encoded by thp:BG95_01290.

Steroid degradation
- 1,4-Androstadiene-3,17-dione + NADH + O2 + H+ => 9alpha-Hydroxyandrosta-1,4-diene-3,17-dione + H2O + NAD in the cytosol. Androsta-1,4-Diene-3,17-Dione,Nadh:Oxygen Oxidoreductase (9Alpha-Hydroxylating) (EC 1.14.13.142), encoded by gmr:GmarT_59890.

Xylene degradation
- 2-Hydroxy-5-methyl-cis,cis-muconic semialdehyde + H2O => 2-Hydroxy-cis-hex-2,4-dienoate + Formate + H+ in the cytosol. 2-Hydroxy-5-methyl-cis,cis-muconic-semialdehyde formylhydrolase (EC 3.7.1.9), encoded by pnp:IJ22_48610.

Tropane, piperidine and pyridine alkaloid biosynthesis
- (E)-Cinnamoyl-CoA + PLCT <=> (R)-Phenyllactyl-CoA + H+ + (E)-Cinnamate in the cytosol. (E)-cinnamoyl-CoA:(R)-phenyllactate CoA-transferase (EC 2.8.3.17), encoded by cby:CLM_3725 or piv:NCTC13079_00074.

cyanate degradation
- H+ + H2CO3 <=> H2O + CO2 in the cytosol. Carbonic acid hydro-lyase (EC 4.2.1.1), encoded by aza:AZKH_0511 or cdf:CD630_22130.

Geraniol degradation
- 3-Hydroxy-3-(4-methylpent-3-en-1-yl)glutaryl-CoA <=> 7-Methyl-3-oxo-6-octenoyl-CoA + Acetate in the cytosol. 3-Hydroxy-3-(4-Methylpent-3-En-1-Yl)Glutaryl-Coa Acetate-Lyase (7-Methyl-3-Oxooct-6-Enoyl-Coa-Forming) (EC 4.1.3.26, 4.1.3.4), encoded by cdc:CD196_0747.

superpathway of (Kdo)2-lipid A biosynthesis
- D-Ribulose5-phosphate <=> D-Arabinose5-phosphate in the cytosol. D-Arabinose-5-Phosphate Aldose-Ketose-Isomerase (EC 5.3.1.13), encoded by cdc:CD196_3443 or ncb:C0V82_16690.

nylon-6 oligomer degradation
- N-(6-Aminohexanoyl)-6-aminohexanoate + H2O <=> 2 Epsilcapramine in the cytosol. N-(6-Aminohexanoyl)-6-aminohexanoate amidohydrolase (EC 3.5.1.46), encoded by arr:ARUE_c40930.

citrate lyase activation
- ATP + Dephospho-CoA <=> 2'-(5''-triphosphoribosyl)-3'-dephospho-CoA + Adenine in the cytosol. Atp:3'-Dephospho-Coa 5-Triphosphoribosyltransferase (EC 2.4.2.52, 2.7.8.25), encoded by auh:AWM75_07060.

dTDP-3-acetamido-alpha-D-fucose biosynthesis
- dTDP-3-amino-3,6-dideoxy-alpha-D-galactopyranose + 2-Oxoglutarate <=> TDP-3-keto-6-deoxy--alphaD-galactose + L-Glutamate in the cytosol. Dtdp-3-Amino-3,6-Dideoxy-Alpha-D-Galactopyranose:2-Oxoglutarate Aminotransferase (EC 2.6.1.90), encoded by ag:AAS55722.
- dTDP-4-oxo-6-deoxy-D-glucose <=> TDP-3-keto-6-deoxy--alphaD-galactose in the cytosol. Dtdp-4-Dehydro-6-Deoxy-Alpha-D-Glucopyranose:Dtdp-3-Dehydro-6-Deoxy-Alpha-D-Galactopyranose Isomerase (EC 5.3.2.3), encoded by ag:AAS55720.

C5-Branched dibasic acid metabolism
- S-Citramalate + Succinyl-CoA <=> L-Citramalyl-CoA + Succinate in the cytosol. Succinyl-CoA:citramalate CoA-transferase (EC 2.8.3.7), encoded by cau:Caur_0178.

acetyl-CoA fermentation to butanoate II
- 3-Hydroxybutanoyl-CoA + NADP <=> NADPH + H+ + Acetoacetyl-CoA in the cytosol. (S)-3-Hydroxybutanoyl-CoA:NADP+ oxidoreductase (EC 1.1.1.157, 1.1.1.36), encoded by cdf:CD630_10580.

mevalonate pathway II (archaea)
- 5-phosphomevalonate + H+ => Isopentenyl phosphate + H2O + CO2 in the cytosol. phosphomevalonate decarboxylase, no gene assigned.

poly(ribitol phosphate) wall teichoic acid biosynthesis I (B. subtilis)
- Undecaprenyl diphospho N-acetyl-glucosamine + UDP-N-acetyl-D-mannosamine <=> N-Acetyl-beta-D-mannosaminyl-1,4-N-acetyl-D- glucosaminyldiphosphoundecaprenol + UDP in the cytosol. Udp-N-Acetyl-D-Mannosamine:N-Acetyl-Beta-D-Glucosaminyldiphosphoundecaprenol Beta-1,4-N-Acetylmannosaminyltransferase (EC 2.4.1.187), no gene assigned.

assimilatory sulfate reduction II
- 6 Oxidized-ferredoxins + 3 H2O + H2S <=> 6 Reduced-ferredoxins + 6 H+ + Sulfite in the cytosol. SULFITE-REDUCTASE-FERREDOXIN-RXN (EC 1.8.7.1), no gene assigned.

iron reduction and absorption
- 2 Fe2+ [extracellular] <=> 2 Fe2+ [cytosol]. RXN-9458.ce, no gene assigned.

4-aminophenol degradation
- p-Aminophenol + H2O + H+ <=> NH3 + Quinol in the cytosol. benzene-1,4-diol synthase (EC 3.5.4.-), no gene assigned.

oleoresin monoterpene volatiles biosynthesis
- Geranyldiphosphate => PPi + H+ + (-)-beta-Phellandrene in the cytosol. (-)-Beta-Phellandrene Synthase (EC 4.2.3.52), no gene assigned.

ATP biosynthesis
- H2O [extracellular] + ATP [cytosol] + 3 H+ [extracellular] <=> ADP [cytosol] + Phosphate [cytosol] + 4 H+ [cytosol]. Coupling Factors (F0, F1 And Cf1) (EC 3.6.3.14, 7.1.2.2), no gene assigned.

rubber biosynthesis
- Isopentenyldiphosphate + Farnesyldiphosphate => trans,trans,cis-Geranylgeranyl diphosphate + PPi + H+ in the cytosol. Farnesyl Diphosphate:Isopentenyl Diphosphate Farnesyl Cistransferase (EC 2.5.1.-), no gene assigned.

nitrate reduction I (denitrification)
- Nitrite [extracellular] + Nitrate [extracellular] <=> Nitrite [cytosol] + Nitrate [cytosol]. Trans-Rxn0-239.Cp, no gene assigned.

L-lysine biosynthesis I
- Pyruvate + L-Aspartate4-semialdehyde => Dihydrodipicolinate + 2 H2O + H+ in the cytosol. L-Aspartate-4-Semialdehyde Hydro-Lyase (Adding Pyruvate And Cyclizing) (EC 4.2.1.52), no gene assigned.

L-methionine biosynthesis IV (archaea)
- 3 H+ + H2S + L-Aspartate4-semialdehyde + 2 Reduced-ferredoxins <=> H2O + Homocysteine + 2 Oxidized-ferredoxins in the cytosol. rxn41427_c (EC 2.8.1.m), no gene assigned.